AGORA2 Staphylococcus epidermidis NIHLM057: genome-scale metabolic model of Staphylococcus epidermidis NIHLM057 (version 2.01)
AGORA2 reconstructs the metabolism of human-associated microbes: drafts from KBase/ModelSEED refined with the DEMETER pipeline (Heinken et al. 2023, PMID 36658342).

The model has 1678 reactions, 1575 metabolites and 1145 genes. Metabolites by compartment: cytosol 1400, extracellular space 175.

Subsystems (reactions, genes):
- Exchange/demand reaction: 193, 121
- Glycerophospholipid metabolism: 176, 66
- Transport, extracellular: 171, 137
- Fatty acid synthesis: 120, 12
- Cell wall biosynthesis: 83, 46
- Nucleotide interconversion: 70, 52
- Valine, leucine, and isoleucine metabolism: 37, 34
- Arginine and proline metabolism: 35, 52
- Xenobiotics metabolism: 33, 32
- Glycolysis/gluconeogenesis: 31, 56
- Folate metabolism: 29, 30
- Pyruvate metabolism: 29, 47
- Ubiquinone and other terpenoid-quinone biosynthesis: 24, 10
- Methionine and cysteine metabolism: 24, 32
- Pentose phosphate pathway: 24, 31
- Fatty acid oxidation: 23, 18
- Pyrimidine synthesis: 23, 15
- Citric acid cycle: 22, 32
- Glycine, serine, alanine, and threonine metabolism: 22, 30
- Reactions with no subsystem: 19, 30
- Peptide metabolism: 18, 4
- Flavonoid, isoflavonoid, and polyphenol metabolism: 16, 16
- Miscellaneous: 14, 26
- Fructose and mannose metabolism: 14, 25
- Thiamine metabolism: 14, 27
- Pyrimidine catabolism: 13, 15
- Purine catabolism: 13, 15
- Tryptophan metabolism: 13, 21
- Aminosugar metabolism: 13, 18
- Histidine metabolism: 13, 19
- Starch and sucrose metabolism: 13, 6
- Lysine metabolism: 12, 17
- CoA synthesis: 12, 13
- Phenylalanine metabolism: 12, 14
- NAD metabolism: 12, 11
- Vitamin B12 metabolism: 11, 7
- Purine synthesis: 11, 13
- Alanine and aspartate metabolism: 11, 9
- Vitamin B2 metabolism: 11, 13
- Propanoate metabolism: 10, 15
- Glutathione metabolism: 10, 12
- Pentose and glucuronate interconversions: 10, 15
- Glutamate metabolism: 10, 13
- Biotin metabolism: 10, 11
- Terpenoid backbone biosynthesis: 10, 10
- Heme synthesis: 10, 10
- Urea cycle: 9, 13
- Sulfur metabolism: 9, 17
- Beta-alanine metabolism: 8, 16
- Glyoxylate and dicarboxylate metabolism: 7, 13
- Butanoate metabolism: 7, 11
- Tyrosine metabolism: 7, 13
- Vitamin B6 metabolism: 7, 10
- Drug metabolism: 7, 5
- Squalene and cholesterol synthesis: 7, 17
- Galactose metabolism: 6, 11
- Inositol phosphate metabolism: 6, 5
- Phenylpropanoid biosynthesis: 4, 2
- Nucleotide sugar metabolism: 4, 7
- Cholesterol metabolism: 4, 4
- O-glycan degradation: 4, 1
- Vitamin A metabolism: 4, 7
- Selenoamino acid metabolism: 4, 7
- Unassigned: 4, 7
- Tetrahydrobiopterin metabolism: 3, 3
- Bile acid metabolism: 3, 7
- Nucleotide salvage pathway: 3, 5
- Sphingolipid metabolism: 3, 3
- Fatty acid biosynthesis: 3, 3
- ROS detoxification: 3, 7
- Benzoate degradation: 2, 2
- Zeatin biosynthesis: 2, 2
- D-Arginine and D-ornithine metabolism: 2, 1
- Toluene degradation: 2, 4
- Aminobenzoate degradation: 2, 4
- Methane metabolism: 2, 2
- Plant polysaccharide degradation: 2, 2
- N-glycan degradation: 2, 1
- Atrazine degradation: 2, 3
- C5-branched dibasic acid metabolism: 2, 4
- Oxidative phosphorylation: 2, 6
- tRNA Charging: 2, 3
- Geraniol degradation: 2, 5
- Bile acid synthesis: 2, 5
- Taurine and hypotaurine metabolism: 2, 3
- Histone phosphorylation: 2, 4
- Limonene and pinene degradation: 2, 2
- Nitrogen metabolism: 2, 1
- Isoquinoline alkaloid biosynthesis: 2, 3
- Others: 2, 4
- Indole alkaloid biosynthesis: 1, 1
- Steroid metabolism: 1, 3
- Nicotine degradation: 1, 1
- Arachidonic acid metabolism: 1, 2
- Biosynthesis of siderophore group nonribosomal peptides: 1, 1
- Lipopolysaccharide biosynthesis: 1, 2
- Cyanoamino acid metabolism: 1, 4
- Lipoate metabolism: 1, 1